Lactobacillus salivarius strain NCIMB8818 (Tjmoutinho/Lactobacillus): Exchange and demand reactions
Organism: Ligilactobacillus salivarius
89 reactions.

Boundary reactions, extracellular, both ways: H+; L-methionine R-oxide; Pb; Glycine; L-alanylglycine; ala-L-Thr-L; ala-L-glu-L; Salicin; Cd2+; GLUM; D-Fructose; H2O; L-Glutamate; Na+; Cu2+; Glycerol-3-phosphate; D-Mannitol; Cys-Gly; NH3; Maltose; Glycerol; Gly-Met; Phosphate; L-Methionine; Zn2+; ala-L-asp-L; Sucrose; Dulcose; Gly-Phe; D-Serine; L-Serine; D-Methionine; N-Acetyl-D-glucosamine; Butyro-betaine; Gly-Cys; Ursin; XAN; Gly-Gln; Riboflavin; Sorbitol; D-Alanine; Mg; L-Malate; D-Mannose; L-Lysine; BET; Gly-Tyr; fe3; Mn2+; Co2+; ARSENOBETAINE; L-Methionine S-oxide; Cl-; 2-Oxoglutarate; Hg2+; Ala-Leu; gly-asp-L; D-Glucose; TRHL; HYXN; crotonobetaine; gly-pro-L; Gly-Leu; BIOT; O2; gly-glu-L; Ala-Gln; Uracil; met-L-ala-L; gly-asn-L; K+; Ala-His; CELB; CO2; ocdca; Heme; Spermidine; L-Isoleucine; Thiamin; L-Tryptophan; Folate; Nicotinamide ribonucleotide; L-Valine; Ca2+; Menaquinone 7; Sulfate; PAN; Lanosterol.
Boundary reactions, cytosol, both ways: Biomass.